# Mismatch repair - Pseudomonas sp. NyZ201
KEGG pathway psny03430
Organism: Pseudomonas sp. NyZ201 (Prokaryotes > Bacteria > other Gammaproteobacteria > Pseudomonas)
Projected from a reference pathway through KEGG orthologs, so not all of it need apply to this organism.
Only part of this genome's gene assignments is listed here.
Class: Genetic Information Processing > Replication and repair

DNA mismatch repair (MMR) is a highly conserved biological pathway that plays a key role in maintaining genomic stability. MMR corrects DNA mismatches generated during DNA replication, thereby preventing mutations from becoming permanent in dividing cells. MMR also suppresses homologous recombination and was recently shown to play a role in DNA damage signaling. Defects in MMR are associated with genome-wide instability, predisposition to certain types of cancer including HNPCC, resistance to certain chemotherapeutic agents, and abnormalities in meiosis and sterility in mammalian systems. The Escherichia coli MMR pathway has been extensively studied and is well characterized. In E. coli, the mismatch-activated MutS-MutL-ATP complex licenses MutH to incise the nearest unmethylated GATC sequence. UvrD and an exonuclease generate a gap. This gap is filled by pol III and DNA ligase. The GATC sites are then methylated by Dam. Several human MMR proteins have been identified based on their homology to E. coli MMR proteins. These include human homologs of MutS and MutL. Although E. coli MutS and MutL proteins are homodimers, human MutS and MutL homologs are heterodimers. The role of hemimethylated dGATC sites as a signal for strand discrimination is not conserved from E. coli to human. Human MMR is presumed to be nick-directed in vivo, and is thought to discriminate daughter and template strands using a strand-specific nick.

## Genes
  sbcB (ACPFMA_05635): exodeoxyribonuclease I [K01141; EC 3.1.11.1]
  ligA (ACPFMA_19355): DNA ligase (NAD+) [K01972; EC 6.5.1.2]
  ligB (ACPFMA_26505): DNA ligase (NAD+) [K01972; EC 6.5.1.2]
  dnaE (ACPFMA_22595): DNA polymerase III subunit alpha [K02337; EC 2.7.7.7]
  dnaN (ACPFMA_00010): DNA polymerase III subunit beta [K02338; EC 2.7.7.7]
  holA (ACPFMA_03600): DNA polymerase III subunit delta [K02340; EC 2.7.7.7]
  ACPFMA_03805: PolC-type DNA polymerase III [K02342; EC 2.7.7.7]
  dnaX (ACPFMA_19295): DNA polymerase III subunit gamma/tau [K02343; EC 2.7.7.7]
  mutS (ACPFMA_22505): DNA mismatch repair protein MutS [K03555]
  mutL (ACPFMA_26110): DNA mismatch repair protein MutL [K03572]
  xseA (ACPFMA_23330): exodeoxyribonuclease VII large subunit [K03601; EC 3.1.11.6]
  uvrD (ACPFMA_28410): ATP-dependent DNA helicase UvrD/PcrA/SRS2 [K03657; EC 5.6.2.4]
  recJ (ACPFMA_23035): single-stranded-DNA-specific exonuclease [K07462; EC 3.1.-.-]
